Peptidoglycan biosynthesis in Chlamydia trachomatis L2/25667R
Subsystem of Path2Models BMID000000142143, a genome-scale metabolic model of Chlamydia trachomatis L2/25667R. It holds 13 reactions and 15 genes.
The model assigns no subsystems; reactions are grouped by the KEGG pathway of their KEGG reaction, so a group may be only a fragment of its pathway. Arrows are two-way because the pipeline did not curate directions.

1. UDP-N-acetylmuramoyl-L-alanyl-D-glutamyl-meso-2,6-diaminoheptanedioate:D-alanyl-D-alanine ligase(ADP-forming) (MNXR5251_i), EC 6.3.2.10, 6.3.2.15
   H(+) + UDP-N-acetylmuramoyl-L-alanyl-D-glutamyl-6-carboxy-L-lysyl-D-alanyl-D-alanine + ADP + phosphate <=> UDP-N-acetylmuramoyl-L-alanyl-D-gamma-glutamyl-meso-2,6-diaminoheptanedioate(4-) + ATP + D-alanyl-D-alanine  (intracellular)
   Genes: L225667R_00806 or MetaCyc_GJU4_805_MONOMER

2. UDP-N-acetylmuramoyl-L-alanyl-D-glutamyl-L-lysine:alanyl-D-alanine ligase (ADP-forming) (MNXR56012_i), EC 6.3.2.10
   H(+) + ADP + UDP-N-acetyl-alpha-D-muramoyl-L-alanyl-gamma-D-glutamyl-L-lysyl-D-alanyl-D-alanine + phosphate <=> ATP + D-alanyl-D-alanine + UDP-N-acetylmuramoyl-L-alanyl-D-gamma-glutamyl-L-lysine(3-)  (intracellular)
   Genes: L225667R_00806

3. D-alanine:D-alanine ligase (ADP-forming) (MNXR614_i), EC 6.3.2.4
   H(+) + D-alanyl-D-alanine + ADP + phosphate <=> 2 D-alanine zwitterion + ATP  (intracellular)
   Genes: MetaCyc_GJU4_811_MONOMER

4. UDP-N-acetylmuramoyl-L-alanyl-D-glutamate:(L)-meso-2,6-diaminoheptanedioate gamma-ligase (ADP-forming) (MNXR5186_i), EC 6.3.2.13
   H(+) + UDP-N-acetylmuramoyl-L-alanyl-D-gamma-glutamyl-meso-2,6-diaminoheptanedioate(4-) + ADP + phosphate <=> ATP + meso-2,6-diaminopimelic acid dizwitterion + UDP-N-acetylmuramoyl-L-alanyl-D-glutamate(4-)  (intracellular)
   Genes: L225667R_00275 or MetaCyc_GJU4_283_MONOMER

5. UDP-N-acetylmuramoyl-L-alanine:D-glutamate ligase(ADP-forming) (MNXR5205_i), EC 6.3.2.9
   H(+) + ADP + phosphate + UDP-N-acetylmuramoyl-L-alanyl-D-glutamate(4-) <=> UDP-N-acetylmuramoyl-L-alaninate(3-) + ATP + D-glutamate  (intracellular)
   Genes: L225667R_00808 or MetaCyc_GJU4_807_MONOMER

6. UDP-N-acetylmuramate:L-alanine ligase (ADP-forming) (MNXR55986_i), EC 6.3.2.8
   H(+) + UDP-N-acetylmuramoyl-L-alaninate(3-) + ADP + phosphate <=> ATP + L-alanine zwitterion + UDP-N-acetyl-alpha-D-muramate  (intracellular)
   Genes: MetaCyc_GJU4_811_MONOMER

7. UDP-N-acetylmuramate:NADP+ oxidoreductase (MNXR56251_i), EC 1.1.1.158
   H(+) + NADH(2-) + UDP-N-acetyl-3-O-(1-carboxylatovinyl)-alpha-D-glucosamine <=> UDP-N-acetyl-alpha-D-muramate + NAD(+)  (intracellular)
   Genes: L225667R_00885

8. UDP-N-acetylmuramate:NADP+ oxidoreductase (MNXR55988_i), EC 1.1.1.158
   H(+) + UDP-N-acetyl-3-O-(1-carboxylatovinyl)-alpha-D-glucosamine + NADPH <=> NADP(+) + UDP-N-acetyl-alpha-D-muramate  (intracellular)
   Genes: L225667R_00885 or MetaCyc_GJU4_885_MONOMER

9. UDP-N-acetyl-D-glucosamine:N-acetyl-alpha-D-muramyl(oyl-L-Ala-gamma-D-Glu-L-Lys-D-Ala-D-Ala)-diphosphoundecaprenol 4-beta-N-acetylglucosaminlytransferase (MNXR55984_i), EC 2.4.1.227
   H(+) + undecaprenyldiphosphonato-N-acetyl-(N-acetylglucosaminyl)muramoyl-L-alanyl-gamma-D-glutamyl-L-lysyl-D-alanyl-D-alanine + UDP <=> undecaprenyldiphosphonato-N-acetylmuramoyl-L-alanyl-D-gamma-glutamyl-L-lysyl-D-alanyl-D-alanine + UDP-N-acetyl-alpha-D-glucosamine(2-)  (intracellular)
   Genes: L225667R_00811 or MetaCyc_GJU4_810_MONOMER

10. UDPMurAc(oyl-L-Ala-D-gamma-Glu-L-Lys-D-Ala-D-Ala):undecaprenyl-phosphate phospho-N-acetylmuramoyl-pentapeptide-transferase (MNXR59903_i), EC 2.7.8.13
   undecaprenyldiphosphonato-N-acetylmuramoyl-L-alanyl-D-gamma-glutamyl-L-lysyl-D-alanyl-D-alanine + UMP(2-) <=> UDP-N-acetyl-alpha-D-muramoyl-L-alanyl-gamma-D-glutamyl-L-lysyl-D-alanyl-D-alanine + ditrans,octacis-undecaprenyl phosphate  (intracellular)
   Genes: L225667R_00807

11. UDP-N-acetylmuramoyl-L-alanyl-gamma-D-glutamyl-meso-2,6-diaminopimeloyl-D-alanyl-D-alanine:undecaprenyl-phosphate phospho-N-acetylmuramoyl-pentapeptide-transferase (MNXR36199_i), EC 2.7.8.13
   UDP-N-acetylmuramoyl-L-alanyl-D-glutamyl-6-carboxy-L-lysyl-D-alanyl-D-alanine + ditrans,octacis-undecaprenyl phosphate <=> N-acetylmuramoyl-L-alanyl-D-glutamyl-meso-2,6-diaminopimelyl-D-alanyl-D-alanine-diphosphoundecaprenol + UMP(2-)  (intracellular)
   Genes: L225667R_00807 or MetaCyc_GJU4_806_MONOMER

12. UDP-N-acetyl-D-glucosamine:undecaprenyl-diphospho-N-acetylmuramoyl-L-alanyl-gamma-D-glutamyl-meso-2,6-diaminopimeloyl-D-alanyl-D-alanine 4-beta-N-acetylglucosaminlytransferase (MNXR55985_i), EC 2.4.1.227
   H(+) + N-acetylmuramoyl-L-alanyl-D-glutamyl-meso-2,6-diaminopimelyl-D-alanyl-D-alanine-diphosphoundecaprenyl-N-acetylglucosamine + UDP <=> N-acetylmuramoyl-L-alanyl-D-glutamyl-meso-2,6-diaminopimelyl-D-alanyl-D-alanine-diphosphoundecaprenol + UDP-N-acetyl-alpha-D-glucosamine(2-)  (intracellular)
   Genes: L225667R_00811 or MetaCyc_GJU4_810_MONOMER

13. Phosphoenolpyruvate:UDP-N-acetyl-D-glucosamine 1-carboxyvinyl-transferase (MNXR55980_i), EC 2.5.1.7
   UDP-N-acetyl-alpha-D-glucosamine(2-) + phosphoenolpyruvate <=> UDP-N-acetyl-3-O-(1-carboxylatovinyl)-alpha-D-glucosamine + phosphate  (intracellular)
   Genes: L225667R_00477 or MetaCyc_GJU4_482_MONOMER